Nucleotide Metabolism in an organism or community that the file does not name
Subsystem of SRR9205618.asm1 (Gibbons-Lab/2021_microbiome_course_data), a genome-scale metabolic model of an organism or community that the file does not name. It holds 46 reactions and 18 genes.
The model file names no subsystems; reactions are grouped by the subsystem or pathway that their identifiers have in BiGG, VMH, KEGG or MetaCyc, so a group may be only a fragment of its pathway.

1. Adenylate kinase (Inorganic triphosphate) (ADK2), EC 2.7.4.3
   AMP + Inorganic triphosphate <-> ADP + Diphosphate  (cytosol)
   Genes: k141_40_351

2. Adenylate kinase (Inorganic triphosphate) (ADK2_1)
   AMP + Inorganic triphosphate <-> ADP + Diphosphate  (cytosol)
   Genes: k141_40_351

3. NCAIR synthetase and NCAIR mutase (AIRC4)
   5-amino-1-(5-phospho-D-ribosyl)imidazole + ATP + Bicarbonate -> 5-amino-1-(5-phospho-D-ribosyl)imidazole-4-carboxylate + ADP + H+ + Phosphate  (cytosol)
   Genes: k141_14_13 and k141_14_14

4. Aspartate carbamoyltransferase (ASPCT_2)
   L-Aspartate + Carbamoyl phosphate -> N-Carbamoyl-L-aspartate + H+ + Phosphate  (cytosol)
   Genes: k141_0_189

5. DTTP cytidine 5'-phosphotransferase (CDDTPP)
   Cytidine + DTTP <-> CMP + DTDP + H+  (cytosol)
   Genes: k141_33_32

6. CMP deaminase (CMPDAi), EC 3.5.4.12
   CMP + H2O + H+ -> Ammonium + UMP  (cytosol)
   Genes: k141_38_27

7. CTP synthase  NH3 (CTPS1), EC 6.3.4.2
   ATP + Ammonium + UTP -> ADP + CTP + 2 H+ + Phosphate  (cytosol)
   Genes: k141_11_67

8. Cytidine kinase (ATP) (CYTDK1_1)
   ATP + Cytidine -> ADP + CMP + H+  (cytosol)
   Genes: k141_33_32

9. Cytidine kinase (GTP) (CYTDK2_1)
   Cytidine + GTP -> CMP + GDP + H+  (cytosol)
   Genes: k141_33_32

10. Cytidylate kinase (dCMP,dGTP) (CYTK11_1)
   Cytidine + DGTP <-> CMP + DGDP + H+  (cytosol)
   Genes: k141_33_32

11. DATP cytidine 5'-phosphotransferase (DACTPP)
   Cytidine + DATP -> CMP + DADP + H+  (cytosol)
   Genes: k141_33_32

12. Deoxyadenosine kinase (DADNK_1)
   ATP + Deoxyadenosine -> ADP + DAMP + H+  (cytosol)
   Genes: k141_11_38

13. DATP uridine 5'-phosphotransferase (DAUPP)
   DATP + Uridine -> DADP + UMP + H+  (cytosol)
   Genes: k141_33_32

14. DCTP cytidine 5'-phosphotransferase (DCPP)
   Cytidine + DCTP -> CMP + DCDP + H+  (cytosol)
   Genes: k141_33_32

15. ATP deoxyguanosine 5'-phosphotransferase (DGNSK_1)
   ATP + Deoxyguanosine -> ADP + DGMP + H+  (cytosol)
   Genes: k141_11_38

16. DGTP uridine 5'-phosphotransferase (DGUPP)
   DGTP + Uridine -> DGDP + UMP + H+  (cytosol)
   Genes: k141_33_32

17. Dihydoorotic acid dehydrogenase NAD (DHORD6)
   (S)-Dihydroorotate + NAD+ -> H+ + NADH + Orotate  (cytosol)
   Genes: k141_0_43 or (k141_0_183 and k141_0_184)

18. DTTP uridine 5'-phosphotransferase (DTUPP)
   DTTP + Uridine -> DTDP + UMP + H+  (cytosol)
   Genes: k141_33_32

19. DUTP cytidine 5'-phosphotransferase (DUCYTP)
   Cytidine + DUTP -> CMP + DUDP + H+  (cytosol)
   Genes: k141_33_32

20. DUTP uridine 5'-phosphotransferase (DUUPP)
   DUTP + Uridine -> DUDP + UMP + H+  (cytosol)
   Genes: k141_33_32

21. Glutamyl-tRNA synthetase (GLUTRS_3)
   ATP + L-Glutamate + TRNA (Glu) -> AMP + L-Glutamyl-tRNA(Glu) + Diphosphate  (cytosol)
   Genes: k141_32_4

22. 5-Methylcytosine aminohydrolase (MCSNAH), EC 3.5.4.1
   5-Methylcytosine + H2O + H+ -> Ammonium + Thymine  (cytosol)
   Genes: k141_55_35

23. Nucleoside triphosphate pyrophosphorylase (ditp) (NTPP10_1)
   DITP(4-) + H2O -> DIMP C10H12N4O7P + Diphosphate + H+  (cytosol)
   Genes: k141_31_37

24. Nucleoside triphosphate pyrophosphorylase (xtp) (NTPP11_1)
   H2O + XTP -> Diphosphate + Xanthosine 5'-phosphate + H+  (cytosol)
   Genes: k141_31_37

25. Nucleoside triphosphate pyrophosphorylase (dgtp) (NTPP1_1)
   DGTP + H2O -> DGMP + Diphosphate + H+  (cytosol)
   Genes: k141_31_37

26. Nucleoside triphosphate pyrophosphorylase (gtp) (NTPP2_1)
   GTP + H2O -> GMP + Diphosphate + H+  (cytosol)
   Genes: k141_31_37

27. Nucleoside triphosphate pyrophosphorylase (utp) (NTPP8_1)
   H2O + UTP -> Diphosphate + UMP + H+  (cytosol)
   Genes: k141_31_37

28. Nucleoside triphosphate pyrophosphorylase (itp) (NTPP9_1)
   H2O + ITP -> IMP + Diphosphate + H+  (cytosol)
   Genes: k141_31_37

29. Purine-nucleoside phosphorylase (Adenosine) (PUNP1_1)
   Adenosine + Phosphate <-> Adenine + Alpha-D-Ribose 1-phosphate  (cytosol)
   Genes: k141_64_23

30. Purine-nucleoside phosphorylase (Deoxyadenosine) (PUNP2_1)
   Deoxyadenosine + Phosphate <-> 2-Deoxy-D-ribose 1-phosphate + Adenine  (cytosol)
   Genes: k141_64_23

31. Deoxyuridine phosphorylase (DURIPP_1)
   Deoxyuridine + Phosphate <-> 2-Deoxy-D-ribose 1-phosphate + Uracil  (cytosol)
   Genes: k141_64_23

32. Purine-nucleoside phosphorylase (Deoxyguanosine) (PUNP4_1)
   Deoxyguanosine + Phosphate <-> 2-Deoxy-D-ribose 1-phosphate + Guanine  (cytosol)
   Genes: k141_64_23

33. Purine-nucleoside phosphorylase (Deoxyinosine) (PUNP6_1)
   Deoxyinosine + Phosphate <-> 2-Deoxy-D-ribose 1-phosphate + Hypoxanthine  (cytosol)
   Genes: k141_64_23

34. Purine-nucleoside phosphorylase (Inosine) (PUNP5_1)
   Inosine + Phosphate <-> Hypoxanthine + Alpha-D-Ribose 1-phosphate  (cytosol)
   Genes: k141_64_23

35. Purine-nucleoside phosphorylase (Xanthosine) (PUNP7_1)
   Phosphate + Xanthosine <-> Alpha-D-Ribose 1-phosphate + Xanthine  (cytosol)
   Genes: k141_64_23

36. Purine-nucleoside phosphorylase (Guanosine) (PUNP3_1)
   Guanosine + Phosphate -> Guanine + Alpha-D-Ribose 1-phosphate  (cytosol)
   Genes: k141_64_23

37. Thymidine kinase (ATP:thymidine) (TMDK1_1)
   ATP + Thymidine -> ADP + DTMP + H+  (cytosol)
   Genes: k141_40_98

38. UTP cytidine 5'-phosphotransferase (UCPP)
   Cytidine + UTP -> CMP + UDP + H+  (cytosol)
   Genes: k141_33_32

39. DCTP uridine 5'-phosphotransferase (UDCTPP)
   DCTP + Uridine -> DCDP + UMP + H+  (cytosol)
   Genes: k141_33_32

40. UTP uridine 5'-phosphotransferase (UDUPP)
   Uridine + UTP -> UDP + UMP + H+  (cytosol)
   Genes: k141_33_32

41. Uridine kinase (ATP:Uridine) (URIK1_1)
   ATP + Uridine -> ADP + UMP + H+  (cytosol)
   Genes: k141_33_32

42. Uridine kinase (GTP:Uridine) (URIK2_1)
   GTP + Uridine -> GDP + UMP + H+  (cytosol)
   Genes: k141_33_32

43. Uridine kinase (ITP:Uridine) (URIK3_1)
   ITP + Uridine -> IDP + UMP + H+  (cytosol)
   Genes: k141_33_32

44. ITP cytidine 5'-phosphotransferase (UUPP)
   Cytidine + ITP -> CMP + IDP + H+  (cytosol)
   Genes: k141_40_43

45. Deoxyuridine kinase (ATP:Deoxyuridine) (DURIK1_1)
   ATP + Deoxyuridine -> ADP + DUMP + H+  (cytosol)
   Genes: k141_40_98

46. 5'-nucleotidase (dUMP) (NTD1_1)
   DUMP + H2O -> Deoxyuridine + Phosphate  (cytosol)
   Genes: k141_40_344 or k141_40_98

Genes: k141_40_351, k141_14_13, k141_14_14, k141_0_189, k141_33_32, k141_38_27, k141_11_67, k141_11_38, k141_0_43, k141_0_183, k141_0_184, k141_40_98, k141_64_23, k141_32_4, k141_55_35, k141_40_344, k141_31_37, k141_40_43